Lactobacillus helveticus CIRM-BIA 953 (Tjmoutinho/Lactobacillus): Arginine and proline metabolism
Organism: Lactobacillus helveticus
8 reactions and 8 genes.
The model file names no subsystems; reactions are grouped by the subsystem or pathway that their identifiers have in BiGG, VMH, KEGG or MetaCyc, so a group may be only a fragment of its pathway.

- Ornithine + H+ => CO2 + Putrescine in the cytosol. L-ornithine carboxy-lyase (putrescine-forming) (EC 4.1.1.17), encoded by (1226335_._3_._peg_._1103 or 1226335_._3_._peg_._309) or 1226335_._3_._peg_._1000.
- L-Glutamate5-semialdehyde => H2O + H+ + 1-Pyrroline-5-carboxylate in the cytosol. L-glutamate 5-semialdehyde dehydratase (spontaneous), no gene assigned.
- H2O + NADP + gamma-glutamyl-gamma-butyraldehyde => NADPH + 2 H+ + gamma-Glutamyl-GABA in the cytosol. gamma-glutamyl-gamma aminobutyric acid dehydrogenase (EC 1.2.1.-), encoded by 1226335_._3_._peg_._1006.
- H2O + L-Arginine => NH3 + Citrulline in the cytosol. L-Arginine iminohydrolase (EC 3.5.3.6), encoded by (1226335_._3_._peg_._1159 or 1226335_._3_._peg_._1160 or 1226335_._3_._peg_._1161) or (1226335_._3_._peg_._1159 or 1226335_._3_._peg_._1160 or 1226335_._3_._peg_._1161).
- H2O + NAD + 4-Aminobutanal => NADH + 2 H+ + GABA in the cytosol. 4-aminobutanal:NAD+ 1-oxidoreductase (EC 1.2.1.-, 1.2.1.19, 1.2.1.3), encoded by 1226335_._3_._peg_._1006.
- H2O + NAD + gamma-glutamyl-gamma-butyraldehyde => NADH + 2 H+ + gamma-Glutamyl-GABA in the cytosol. rxn05126 (EC 1.2.1.-), encoded by 1226335_._3_._peg_._1006.
- 2 H2O + 2 H+ + N2-Succinyl-L-arginine => CO2 + 2 NH3 + N2-Succinyl-L-ornithine in the cytosol. N2-succinyl-L-arginine iminohydrolase (decarboxylating) (EC 2.6.1.69, 3.5.3.23), encoded by 1226335_._3_._peg_._1159 or 1226335_._3_._peg_._1160 or 1226335_._3_._peg_._1161.
- Ornithine + Carbamoylphosphate => Phosphate + H+ + Citrulline in the cytosol. Carbamoyl-phosphate:L-ornithine carbamoyltransferase (EC 2.1.3.3), encoded by 1226335_._3_._peg_._1157.